# Integrated stress response (ISR) signaling pathway - Vibrio sp. STUT-A11
KEGG pathway vib04156
Organism: Vibrio sp. STUT-A11 (Prokaryotes > Bacteria > other Gammaproteobacteria > Vibrio)
Derived from the reference map by orthology, which does not show that the pathway is active here.
Only part of this genome's gene assignments is listed here.
Class: Cellular Processes > Cell growth and death

[Genes]
dnaK (VspSTUT11_23430): molecular chaperone DnaK [K04043]
groL1 (VspSTUT11_01680): chaperonin GroEL [K04077; EC 5.6.1.7]
htpG (VspSTUT11_21970): molecular chaperone HtpG [K04079]
